One subsystem of 382_genome (pavan-kumar-s/community_modelling), a genome-scale metabolic model of an organism or community that the file does not name: 6 reactions and 9 genes.

1. L-Glutamate:NADP+ oxidoreductase (deaminating), EC 1.4.1.4
   H2O + L-Glutamate + NADP ⇌ H+ + NH3 + 2-Oxoglutarate + NADPH  (cytosol)
   Genes: NODE_1_1899653_1904110 and (NODE_1_1904126_1905541 or NODE_1_1105165_1103783 or NODE_1_1532632_1531283) and NODE_1_328752_330092

2. L-Glutamate:ammonia ligase (ADP-forming), EC 6.3.1.2
   NH3 + ATP + L-Glutamate → Phosphate + H+ + ADP + L-Glutamine  (cytosol)
   Genes: NODE_1_2639218_2637812

3. nitrite:NADP+ oxidoreductase, EC 1.7.1.3, 1.6.6.3
   H+ + NADPH + Nitrate → H2O + NADP + Nitrite  (cytosol)
   Genes: NODE_1_2038391_2040931

4. Nitrite reductase (NAD(P)H), EC 1.7.1.4, 1.6.6.4
   5 H+ + 3 NADPH + Nitrite → 2 H2O + NH3 + 3 NADP  (cytosol)
   Genes: NODE_1_2038391_2040931 and NODE_1_2040931_2041254 and NODE_1_2041383_2042186

5. glutamine synthetase, putative, EC 6.3.1.2
   NH3 + ATP + Undecaprenyl-diphospho-N-acetylmuramoyl-(N-acetylglucosamine)-L-alanyl-D-glutamyl-L-lysyl-D-alanyl-D-alanine → Phosphate + H+ + ADP + Undecaprenyl-diphospho-N-acetylmuramoyl-(N-acetylglucosamine)-L-alanyl-D-glutaminyl-L-lysyl-D-alanyl-D-alanine  (cytosol)
   Genes: NODE_1_2639218_2637812

6. glutamine synthetase, putative, EC 6.3.1.2
   NH3 + ATP + Undecaprenyl-diphospho-N-acetylmuramoyl--N-acetylglucosamine-L-ala-D-glu-meso-2-6-diaminopimeloyl-D-ala-D-ala → Phosphate + H+ + ADP + Undecaprenyl-diphospho-N-acetylmuramoyl-(N-acetylglucosamine)-L-alanyl-D-glutaminyl-meso-2,6-diaminopimeloyl-D-alanyl-D-alanine  (cytosol)
   Genes: NODE_1_2639218_2637812

Genes: NODE_1_1899653_1904110, NODE_1_1904126_1905541, NODE_1_1105165_1103783, NODE_1_1532632_1531283, NODE_1_328752_330092, NODE_1_2639218_2637812, NODE_1_2038391_2040931, NODE_1_2040931_2041254, NODE_1_2041383_2042186

Subsystem: nitrate reduction V (assimilatory)